One subsystem of outputA (diCenzo-GC/Tn-Core), a genome-scale metabolic model of an organism or community that the file does not name: 10 reactions and 7 genes.
The model file names no subsystems; reactions are grouped by the subsystem or pathway that their identifiers have in BiGG, VMH, KEGG or MetaCyc, so a group may be only a fragment of its pathway.

reaction | equation | compartment | EC | gene rule | PMID
ATP:pantothenate 4'-phosphotransferase | ATP + PAN ⇌ ADP + 4-phosphopantothenate | cytosol | 2.7.1.33 | smc02567 | -
phosphopantothenate-cysteine ligase | L-Cysteine + CTP + 4-phosphopantothenate → PPi + CMP + (R)-4'-Phosphopantothenoyl-L-cysteine | cytosol | 6.3.2.5 | smc01161 | -
N-[(R)-4'-Phosphopantothenoyl]-L-cysteine carboxy-lyase | H+ + (R)-4'-Phosphopantothenoyl-L-cysteine → CO2 + Phosphopantetheine | cytosol | 4.1.1.36 | smc01161 and smc01161 | -
ATP:pantetheine-4'-phosphate adenylyltransferase | ATP + Phosphopantetheine ⇌ PPi + Dephospho-CoA | cytosol | 2.7.7.3 | smc01209 | -
ATP:dephospho-CoA 3'-phosphotransferase | ATP + Dephospho-CoA → ADP + CoA | cytosol | 2.7.1.24 | smc02790 | -
4 Phosphopantothenate L cysteine ligase | ATP + L-Cysteine + 4-phosphopantothenate → PPi + (R)-4'-Phosphopantothenoyl-L-cysteine + AMP | cytosol | 6.3.2.5, 6.3.2.51 | smc01161 | -
2,3-Dihydroxy-3-methylbutanoate:NADP+ oxidoreductase (isomerizing) | H+ + NADPH + ALCTT ⇌ NADP + 2,3-Dihydroxy-isovalerate | cytosol | 1.1.1.86 | smc04346 | -
2,3-Dihydroxy-3-methylbutanoate hydro-lyase | 2,3-Dihydroxy-isovalerate → H2O + 3-Methyl-2-oxobutanoate | cytosol | 4.2.1.9 | smc04045 | -
5,10-Methylenetetrahydrofolate:3-methyl-2-oxobutanoate | H2O + 3-Methyl-2-oxobutanoate + 5-10-Methylenetetrahydrofolate ⇌ Tetrahydrofolate + 2-Dehydropantoate | cytosol | 2.1.2.11 | smc01881 | -
Pantoate NADP 2 oxidoreductase | NADP + Pantoate ⇌ H+ + NADPH + 2-Dehydropantoate | cytosol | 1.1.1.169 | smc04346 | -

Subsystem: Pantothenate and CoA biosynthesis